(lab-lplawcfs1)-(Lactobacillus_plantarum_WCFS1_includingChargeChemForm).seqplus (SystemsBioinformatics/metadraft): genome-scale metabolic model of Lactiplantibacillus plantarum WCFS1
File (lab-lplawcfs1)-(Lactobacillus_plantarum_WCFS1_includingChargeChemForm).seqplus.xml in the GitHub repository SystemsBioinformatics/metadraft.
Model%20Lactobacillus_plantarum_WCFS1%20%28Lactobacillus%20plantarum%20WCFS1%29%20generated%20with%20CBMPy%20%280.7.6.457%29%20on%20Wed%2C%2020%20Jul%202016%2018%3A31%3A11.

The model has 781 reactions, 775 metabolites and 769 genes. Metabolites by compartment: cytosol 549, extra_organism 226.
The model file names no subsystems; reactions are grouped by the subsystem or pathway that their identifiers have in BiGG, VMH, KEGG or MetaCyc, so a group may be only a fragment of its pathway.

Subsystems (reactions, genes):
- Reactions with no subsystem: 272, 217
- Transport: 87, 113
- Nucleotide Salvage Pathway: 48, 25
- Cofactor and Prosthetic Group Biosynthesis: 39, 41
- Alternate Carbon Metabolism: 32, 51
- Transport, extracellular: 31, 15
- Purine and Pyrimidine Biosynthesis: 20, 27
- Cell Envelope Biosynthesis: 19, 23
- tRNA charging: 18, 23
- Glycolysis / Gluconeogenesis: 18, 35
- Arginine and proline metabolism: 16, 22
- Threonine and Lysine Metabolism: 13, 21
- Histidine metabolism: 11, 16
- Tyrosine, Tryptophan, and Phenylalanine Metabolism: 11, 11
- Amino Acid Metabolism: 9, 9
- Folate Metabolism: 9, 14
- Alanine and Aspartate Metabolism: 7, 11
- Methionine Metabolism: 7, 9
- Glycerophospholipid metabolism: 7, 6
- Pentose phosphate pathway: 7, 10
- Valine, leucine, and isoleucine metabolism: 6, 5
- Pyruvate metabolism: 6, 13
- Glycine and Serine Metabolism: 5, 11
- Transport, Vacuolar: 4, 8
- Complex Alcohol Metabolism: 3, 3
- Sterol Biosynthesis: 3, 3
- Glutamate metabolism: 3, 3
- Purine metabolism: 3, 3
- Nitrogen metabolism: 3, 5
- Citric Acid Cycle: 3, 8
- Galactose metabolism: 3, 3
- Cysteine Metabolism: 3, 3
- Nucleotide interconversion: 3, 2
- Purine synthesis: 3, 5
- Methionine and cysteine metabolism: 2, 5
- Butanoate metabolism: 2, 5
- Thiamine metabolism: 2, 4
- Nucleotide Metabolism: 2, 2
- Amino acids and related molecules: 2, 3
- Anaplerotic Reactions: 2, 2
- Peptidoglycan Metabolism: 2, 2
- Central Metabolism: 2, 7
- Membrane bioenergetics: 2, 6
- Glyoxylate Metabolism: 1, 1
- Tetrahydramethanopterin Biosynthesis: 1, 1
- ROS Detoxification: 1, 1
- Folate biosynthesis: 1, 1
- Nicotinate and nicotinamide metabolism: 1, 2
- Membrane Lipid Metabolism: 1, 11
- Cholesterol metabolism: 1, 1
- TCA cycle: 1, 1
- ATP-driven transport: 1, 2
- Carbohydrates and related molecules: 1, 2
- PEP-dependent transporter: 1, 8
- aminophosphonate metabolism: 1, 1
- Oxidative Phosphorylation: 1, 2
- Nucleotides and nucleic acids: 1, 2
- NAD Metabolism: 1, 2
- Starch and sucrose metabolism: 1, 1
- Phosphonate and phosphinate metabolism: 1, 1
- Biomass and maintenance functions: 1, 3
- Peptidoglycan biosynthesis: 1, 1
- Vitamins and Cofactor Biosynthesis: 1, 1
- COA SYNTHESIS: 1, 1
- Translation: 1, 8
- Phenylalanine metabolism: 1, 4
- Pyrimidine metabolism: 1, 1
- Teichoic acid biosynthesis: 1, 2
- Fructose and mannose metabolism: 1, 4
- Phenylalanine, tyrosine and tryptophan biosynthesis: 1, 1
- Transport, Inner Membrane: 1, 7
- Glutathione metabolism: 1, 4
- Respiration: 1, 6
- Carbohydrate Metabolism: 1, 1

Biomass reaction protein synthesis LPL belonging to biomass version 60: 0.011 L Cysteinyl tRNA Cys + 0.06 L Aspartyl tRNA Asp + 0.04 L Prolyl tRNA Pro + 0.006 L Tryptophanyl tRNA Trp + 0.043 L Isoleucyl tRNA Ile + 0.306 ATP + 0.056 L Seryl tRNA Ser + 2 GTP + 0.064 L Threonyl tRNA Thr + 2.306 H2O + 0.083 L Glutaminyl tRNA Gln + 0.125 L Alanyl tRNA Ala + 0.034 L Phenylalanyl tRNA Phe + 0.023 L Glutamyl tRNA Glu + 0.04 L Arginyl tRNA Arg + 0.06 L Valyl tRNA Val + 0.078 L Leucyl tRNA Leu + 0.022 L Methionyl tRNA Met + 0.028 L Tyrosyl tRNA Tyr + 0.017 L Histidyl tRNA His + 0.084 Glycyl tRNA Gly + 0.06 L Asparaginyl tRNA Asn + 0.066 L Lysine tRNA Lys => 0.011 tRNA Cys + 0.04 tRNA Arg + 0.04 tRNA Pro + 0.106 tRNA Glu + 0.006 tRNA Trp + 0.066 tRNA Lys + 0.064 tRNA Thr + 0.017 tRNA His + 0.06 tRNA Asn + 0.034 tRNA Phe + 2.306 H + 0.125 tRNA Ala + 2 GDP + 0.06 tRNA Val + 0.306 ADP + 0.028 tRNA Tyr + 0.001 L plantarum specific protein composition for biomass version 60 + 0.022 tRNA Met + 2.306 Phosphate + 0.084 tRNA Gly + 0.056 tRNA Ser + 0.06 tRNA Asp + 0.078 tRNA Leu + 0.043 tRNA Ile

Biomass reaction biomass equation LPL Retentostat B t576h No ATP costs: 1e-05 moldybdopterin guanine dinucleotide + 0.01378 ribitol teichoic acid n25 with glucose substitutions + 0.002906 RNA LPL specific + 0.00013 lipoteichoic acid n25 LPL specific + 0.0002 Undecaprenyl diphosphate + 0.002 Nicotinamide adenine dinucleotide + 1e-05 Biotin + 0.000164 1 lysyl phosphatidyl glycerol LPL specific + 0.000596 DNA LPL specific + 0.1462 peptidoglycan with D lac as C terminal residue to form pentadepsipeptide + 1e-06 Pyridoxal 5 phosphate + 0.000625 Phospatidylglycerol LPL specific + 0.1294 capsular polysaccharide linkage unit LPL specific + 1e-05 Thiamine diphosphate + 1.8e-05 Cardiolipin LPL specific + 0.001717 L plantarum specific protein composition for biomass version 60 + 0.0002 Coenzyme A + 1e-05 5 6 7 8 Tetrahydrofolate =>